AGORA 1.03 Staphylococcus haemolyticus JCSC1435: Vitamin B2 metabolism
Organism: Staphylococcus haemolyticus JCSC1435
14 reactions and 13 genes.

1. 3,4-Dihydroxy-2-butanone-4-phosphate synthase (DB4PS), EC 4.1.99.12
   D-ribulose 5-phosphate(2-) → 3,4-dihydroxy-2-butanone 4-phosphate + Formate + proton  (cytosol)
   Genes: 279808.3.peg.2221

2. riboflavin synthase (RBFSa), EC 2.5.1.78, 2.5.1.9
   4-(1-D-Ribitylamino)-5-aminouracil + 3,4-dihydroxy-2-butanone 4-phosphate → 6,7-Dimethyl-8-(1-D-ribityl)lumazine + 2 Water + hydrogenphosphate  (cytosol)
   Genes: 279808.3.peg.2222

3. riboflavin synthase (RBFSb), EC 2.5.1.9
   2 6,7-Dimethyl-8-(1-D-ribityl)lumazine → 4-(1-D-Ribitylamino)-5-aminouracil + Riboflavin  (cytosol)
   Genes: 279808.3.peg.2220

4. flavin reductase (NAD) (FLVRx), EC 1.5.1.36, 1.5.1.41
   proton + Nicotinamide adenine dinucleotide - reduced + Riboflavin → Nicotinamide adenine dinucleotide + Reduced riboflavin  (cytosol)
   Genes: g.652.peg.626

5. Riboflavin Kinase (RBFK), EC 2.7.1.26
   ATP + Riboflavin → ADP + FMN + proton  (cytosol)
   Genes: 279808.3.peg.919

6. FMN Adenylyltransferase (FMNAT), EC 2.7.7.2
   ATP + FMN + proton → Flavin adenine dinucleotide oxidized + Diphosphate  (cytosol)
   Genes: 279808.3.peg.919

7. Ferroxidase (FERO), EC 1.16.3.1
   4 Fe2+ + 4 proton + O2 → 4 Fe3+ + 2 Water  (cytosol)
   Genes: g.652.peg.2325

8. GTP cyclohydrolase II (GTPCII)
   GTP + 3 Water → 2,5-Diamino-6-hydroxy-4-(5-phosphoribosylamino)-pyrimidine + Formate + 2 proton + Diphosphate  (cytosol)
   Genes: g.652.peg.594

9. diaminohydroxyphosphoribosylaminopyrimidine deaminase (DHPPDA)
   2,5-Diamino-6-hydroxy-4-(5-phosphoribosylamino)-pyrimidine + Water + proton → 5-Amino-6-(5-phosphoribosylamino)uracil + Ammonium  (cytosol)
   Genes: g.652.peg.397 and g.652.peg.397

10. 5-amino-6-(5-phosphoribosylamino)uracil reductase (APRAUR), EC 1.1.1.193
   5-Amino-6-(5-phosphoribosylamino)uracil + proton + Nicotinamide adenine dinucleotide phosphate - reduced → 5-Amino-6-(5-phosphoribitylamino)uracil + Nicotinamide adenine dinucleotide phosphate  (cytosol)
   Genes: 279808.3.peg.2219

11. GTP cyclohydrolase II (25drapp) (GTPCII2), EC 3.5.4.25
   GTP + 3 Water → 2,5-Diamino-6-(ribosylamino)-4-(3H)-pyrimidinone 5-phosphate + Formate + 2 proton + Diphosphate  (cytosol)
   Genes: 279808.3.peg.2221

12. diaminohydroxyphosphoribosylaminopryrimidine deaminase (25drapp) (DHPPDA2), EC 3.5.4.26
   2,5-Diamino-6-(ribosylamino)-4-(3H)-pyrimidinone 5-phosphate + Water + proton → 5-Amino-6-(5-phosphoribosylamino)uracil + Ammonium  (cytosol)
   Genes: 279808.3.peg.2219

13. GTP diphosphokinase (GTPDPK), EC 2.7.6.5
   ATP + GTP → AMP + Guanosine 3-diphosphate 5-triphosphate + proton  (cytosol)
   Genes: g.652.peg.684 or (g.652.peg.1205 or g.652.peg.2329)

14. 5-Nucleotidase (dTMP) (NTD5_a), EC 3.1.3.35, 3.1.3.5, 3.1.3.89
   Water + NMN → hydrogenphosphate + N-Ribosylnicotinamide  (cytosol)
   Genes: g.652.peg.1670

Genes: 279808.3.peg.2219, 279808.3.peg.2221, g.652.peg.397, g.652.peg.2325, g.652.peg.626, 279808.3.peg.919, g.652.peg.594, g.652.peg.684, g.652.peg.1205, g.652.peg.2329, g.652.peg.1670, 279808.3.peg.2222, 279808.3.peg.2220